SRR9205683.asm1 (Gibbons-Lab/2021_microbiome_course_data): Alanine and Aspartate Metabolism
Organism: an organism or community that the file does not name
9 reactions and 15 genes.
The model file names no subsystems; reactions are grouped by the subsystem or pathway that their identifiers have in BiGG, VMH, KEGG or MetaCyc, so a group may be only a fragment of its pathway.

- L-Alanine <-> D-Alanine in the cytosol. Alanine racemase (EC 5.1.1.1), encoded by k141_86_46 or k141_8_10. Rhea 20249, 20250; KEGG R00401; MetaNetX MNXR95693.
- 2-Oxoglutarate + L-Alanine <-> L-Glutamate + Pyruvate in the cytosol. L-alanine transaminase (EC 2.6.1.2), encoded by k141_36_7 or k141_62_185 or k141_62_45. Rhea 19453, 19454; KEGG R00258; MetaNetX MNXR95698.
- 2-Oxoglutarate + L-Aspartate <-> L-Glutamate + Oxaloacetate in the cytosol. Aspartate transaminase (EC 2.6.1.1), encoded by k141_20_56 or k141_36_7 or k141_58_76 or k141_62_185 or k141_62_45. Rhea 21824, 21825; KEGG R00355; MetaNetX MNXR96079.
- L-Asparagine + H2O -> L-Aspartate + Ammonium in the periplasm. L-asparaginase (EC 3.5.1.1, 3.5.1.38, 3.5.5.4), encoded by k141_37_107 or k141_88_64. Rhea 21016, 21017; KEGG R00485; MetaNetX MNXR96056.
- L-Asparagine + H2O -> L-Aspartate + Ammonium in the cytosol. L-asparaginase (EC 3.5.1.1, 3.5.1.38, 3.5.5.4), encoded by k141_37_107 or k141_62_33 or k141_67_93 or k141_88_64. Rhea 21016, 21017; KEGG R00485; MetaNetX MNXR96056.
- L-Aspartate + ATP + L-Glutamine + H2O -> AMP + L-Asparagine + L-Glutamate + H+ + Diphosphate in the cytosol. Asparagine synthase (glutamine-hydrolysing) (EC 6.3.5.4), encoded by k141_67_93 or k141_88_42. Rhea 12228, 12229; KEGG R00578; MetaNetX MNXR96059.
- L-Aspartate + ATP + Ammonium -> AMP + L-Asparagine + H+ + Diphosphate in the cytosol. Asparagine synthetase (EC 6.3.1.1, 6.3.5.4), encoded by k141_23_143 or k141_37_107 or k141_88_42. Rhea 11372, 11373; KEGG R00483; MetaNetX MNXR96060.
- L-Aspartate + H2O + O2 -> Hydrogen peroxide + Ammonium + Oxaloacetate in the cytosol. L-aspartate oxidase (EC 1.4.3.16, 1.4.3.2), encoded by k141_73_92. Rhea 19025, 19026; KEGG R00357; MetaNetX MNXR96088.
- L-Aspartate -> Fumarate + Ammonium in the cytosol. L-aspartase (EC 4.3.1.1), encoded by k141_37_105. Rhea 16601, 16602; KEGG R00490; MetaNetX MNXR96099.

Genes: k141_86_46, k141_8_10, k141_36_7, k141_62_185, k141_62_45, k141_37_107, k141_62_33, k141_67_93, k141_88_64, k141_88_42, k141_23_143, k141_73_92, k141_37_105, k141_20_56, k141_58_76